AGORA 1.03 Peptoniphilus harei ACS-146-V-Sch2b: Nucleotide interconversion
Organism: Peptoniphilus harei ACS-146-V-Sch2b
66 reactions and 25 genes.

reaction | equation | compartment | EC | gene rule | PMID
23PDE2: 2,3-Cyclic UMP 3-nucleotidohydrolase | 2,3-cyclic UMP(1-) + H2O → 3-UMP(2-) + H+ | cytosol | - | g.3675.peg.208 | -
23PDE4: 2,3-Cyclic CMP 3-nucleotidohydrolase | 2,3-Cyclic CMP + H2O → 3-cmp + H+ | cytosol | - | g.3675.peg.208 | -
23PDE7: 2,3-Cyclic AMP 3-nucleotidohydrolase | 2,3-Cyclic AMP + H2O → 3-AMP(2-) + H+ | cytosol | - | g.3675.peg.208 | -
23PDE9: 2,3-Cyclic GMP 3-nucleotidohydrolase | 2,3-Cyclic GMP + H2O → 3-GMP + H+ | cytosol | - | g.3675.peg.208 | -
ADAD: deoxycytidine kinase | ATP + Deoxycytidine ⇌ ADP + dCMP + H+ | cytosol | - | - | -
CYTK2: Cytidylate Kinase (dCMP) | ATP + dCMP ⇌ ADP + dCDP | cytosol | 2.7.4.13, 2.7.4.14, 2.7.4.25 | g.3675.peg.1410 | -
ADK8: adenylate kinase (dCTP) | AMP + dCTP ⇌ ADP + dCDP | cytosol | - | 908338.3.peg.1285 | -
NDPK7: Nucleoside-Diphosphate Kinase (ATP:dCDP) | ATP + dCDP ⇌ ADP + dCTP | cytosol | 2.7.4.6 | - | -
ADK1: Adenylate Kinase | AMP + ATP ⇌ 2 ADP | cytosol | 2.7.4.3 | 908338.3.peg.1285 | -
ADK3: Adentylate Kinase (GTP) | AMP + GTP ⇌ ADP + GDP | cytosol | 2.7.4.10, 2.7.4.4 | 908338.3.peg.1285 | -
ADNCYC: Adenylate Cyclase | ATP → 3,5-cyclic AMP(1-) + Diphosphate | cytosol | 4.6.1.1 | g.3675.peg.488 or g.3675.peg.488 | -
ADPRDP: ADPribose Diphosphatase | ADPribose + H2O → AMP + 2 H+ + alpha-D-Ribose 5-phosphate | cytosol | 3.6.1.13 | g.3675.peg.1132 | -
BPNT: 3, 5-Bisphosphate Nucleotidase | H2O + adenosine 3,5-bismonophosphate(4-) → AMP + phosphate | cytosol | 3.1.3.7, 3.1.3.97 | unknown gene | -
CYTDK1: ATPcytidine 5-Phosphotransferase | ATP + Cytidine → ADP + CMP + H+ | cytosol | 2.7.1.213, 2.7.1.48 | g.3675.peg.1346 | -
CYTDK2: cytidine kinase (GTP) | Cytidine + GTP → CMP + GDP + H+ | cytosol | 2.7.1.213, 2.7.1.48 | g.3675.peg.1346 | -
CYTK1: Cytidylate Kinase (CMP) | ATP + CMP ⇌ ADP + CDP | cytosol | 2.7.4.14, 2.7.4.25 | g.3675.peg.1410 | -
ADK5: adenylate kinase (CTP) | AMP + CTP ⇌ ADP + CDP | cytosol | - | 908338.3.peg.1285 | -
NDPK3: Nucleoside-Diphosphate Kinase (ATP:CDP) | ATP + CDP ⇌ ADP + CTP | cytosol | 2.7.4.6 | - | -
RNTR3: ribonucleoside-triphosphate reductase (CTP) | CTP + Reduced thioredoxin → dCTP + H2O + Oxidized thioredoxin | cytosol | 1.17.4.2 | g.3675.peg.851 | -
RNDR3: Ribonucleoside-Diphosphate Reductase (CDP) | CDP + Reduced thioredoxin → dCDP + H2O + Oxidized thioredoxin | cytosol | 1.17.4.1 | g.3675.peg.199 or g.3675.peg.464 | -
DURIK1: Deoxyuridine Kinase (ATP:Deoxyuridine) | ATP + Deoxyuridine → ADP + dUMP + H+ | cytosol | 2.7.1.145, 2.7.1.21 | g.3675.peg.1312 | -
URIDK3: ATP:dUMP Phosphotransferase | ATP + dUMP ⇌ ADP + dUDP | cytosol | - | g.3675.peg.1415 or (g.3675.peg.233 or g.3675.peg.1194) | -
ADK11: adenylate kinase (dUTP) | AMP + dUTP ⇌ ADP + dUDP | cytosol | - | 908338.3.peg.1285 | -
NDPK6: Nucleoside-Diphosphate Kinase (ATP:dUDP) | ATP + dUDP ⇌ ADP + dUTP | cytosol | 2.7.4.6 | - | -
DURIPP: Deoxyuridine Phosphorylase | Deoxyuridine + phosphate ⇌ 2-Deoxy-D-ribose 1-phosphate + uracil | cytosol | 2.4.2.1, 2.4.2.2, 2.4.2.3 | g.3675.peg.1187 or g.3675.peg.1059 | -
IMPD: IMP Dehydrogenase | H2O + IMP + NAD+ → H+ + NADH + Xanthosine 5-phosphate | cytosol | 1.1.1.205 | 908338.3.peg.386 | -
GMPS2: GMP Synthase | ATP + L-glutamine + H2O + Xanthosine 5-phosphate → AMP + L-glutamate(1-) + GMP + 2 H+ + Diphosphate | cytosol | 6.3.5.2 | 908338.3.peg.1448 | -
GK1: Guanylate Kinase (GMP:ATP) | ATP + GMP ⇌ ADP + GDP | cytosol | 2.7.4.8 | (g.3675.peg.233 or g.3675.peg.1194) or (g.3675.peg.1194 or g.3675.peg.233) | -
GK2: guanylate kinase (GMPdATP) | dATP + GMP ⇌ dADP + GDP | cytosol | 2.7.4.8 | g.3675.peg.1194 or g.3675.peg.233 | -
ADK7: adenylate kinase (dATP) | AMP + dATP ⇌ ADP + dADP | cytosol | - | 908338.3.peg.1285 | -
NDPK8: Nucleoside-Diphosphate Kinase (ATP:dADP) | ATP + dADP ⇌ ADP + dATP | cytosol | 2.7.4.6 | - | -
r0345: ATP:AMP Phosphotransferase Ec:2.7.4.11 | ATP + dAMP(2-) ⇌ ADP + dADP | cytosol | - | g.3675.peg.231 | -
NTD9: 5-Nucleotidase (GMP) | GMP + H2O → Guanosine + phosphate | cytosol | 3.1.3.5 | - | -
NTD10: 5-Nucleotidase (XMP) | H2O + Xanthosine 5-phosphate → phosphate + xanthosine | cytosol | 3.1.3.5 | - | -
PUNP7: Purine-Nucleoside Phosphorylase (Xanthosine) | phosphate + xanthosine ⇌ alpha-D-Ribose 1-phosphate + Xanthine | cytosol | 2.4.2.-, 2.4.2.1 | g.3675.peg.1187 | -
PUNP1: Purine-Nucleoside Phosphorylase (Adenosine) | Adenosine + phosphate ⇌ Adenine + alpha-D-Ribose 1-phosphate | cytosol | 2.4.2.1 | g.3675.peg.1187 | -
NDPK1: Nucleoside-Diphosphate Kinase (ATP:GDP) | ATP + GDP ⇌ ADP + GTP | cytosol | 2.7.4.6 | - | -
NDPK2: Nucleoside-Diphosphate Kinase (ATP:UDP) | ATP + UDP ⇌ ADP + UTP | cytosol | 2.7.4.6 | - | -
CTPS1: CTP Synthase (NH3) | ATP + Ammonium + UTP → ADP + CTP + 2 H+ + phosphate | cytosol | 6.3.4.2 | g.3675.peg.842 | -
CYTDK4: UTPcytidine 5-phosphotransferase | Cytidine + UTP → CMP + H+ + UDP | cytosol | - | g.3675.peg.1346 | -
RNTR4: ribonucleoside-triphosphate reductase (UTP) | Reduced thioredoxin + UTP → dUTP + H2O + Oxidized thioredoxin | cytosol | 1.17.4.2 | g.3675.peg.851 | -
UTPATPT: Uridine triphosphate:AMP phosphotransferase | AMP + UTP ⇌ ADP + UDP | cytosol | - | 908338.3.peg.1285 | -
NTD6: 5-Nucleotidase (dAMP) | dAMP(2-) + H2O → 2-deoxyadenosine + phosphate | cytosol | 3.1.3.5, 3.1.3.89 | - | -
NTD7: 5-Nucleotidase (AMP) | AMP + H2O → Adenosine + phosphate | cytosol | 3.1.3.5 | - | -
ADNK1: Adenosine Kinase | Adenosine + ATP → ADP + AMP + H+ | cytosol | 2.7.1.20, 2.7.1.74 | g.3675.peg.1572 or g.3675.peg.1053 | -
PPGPPDP: guanosine-3,5-bis(diphosphate) 3-diphosphatase | H2O + Guanosine 3,5-bis(diphosphate) → GDP + Diphosphate | cytosol | 3.1.7.2 | g.3675.peg.786 | -
RNDR1: Ribonucleoside-Diphosphate Reductase (ADP) | ADP + Reduced thioredoxin → dADP + H2O + Oxidized thioredoxin | cytosol | 1.17.4.1 | g.3675.peg.199 or g.3675.peg.464 | -
RNDR2: Ribonucleoside-Diphosphate Reductase (GDP) | GDP + Reduced thioredoxin → dGDP + H2O + Oxidized thioredoxin | cytosol | 1.17.4.1 | g.3675.peg.199 or g.3675.peg.464 | -
ADK9: adenylate kinase (dGTP) | AMP + dGTP ⇌ ADP + dGDP | cytosol | - | 908338.3.peg.1285 | -
DGK1: Deoxyguanylate Kinase (dGMP:ATP) | ATP + dGMP ⇌ ADP + dGDP | cytosol | 2.7.4.12, 2.7.4.13, 2.7.4.8 | (g.3675.peg.1194 or g.3675.peg.233) or (g.3675.peg.1194 or g.3675.peg.233) | -
NDPK5: Nucleoside-Diphosphate Kinase (ATP:dGDP) | ATP + dGDP ⇌ ADP + dGTP | cytosol | 2.7.4.6 | - | -
NTPTP1: Nucleoside triphosphate tripolyhydrolase | dGTP + H2O → Deoxyguanosine + triphosphate(5-) | cytosol | 3.1.5.1 | g.3675.peg.35 | -
r0456: ATP:Deoxyguanosine 5-Phosphotransferase | ATP + Deoxyguanosine → ADP + dGMP + H+ | cytosol | - | - | -
NTD8: 5-Nucleotidase (dGMP) | dGMP + H2O → Deoxyguanosine + phosphate | cytosol | 3.1.3.5, 3.1.3.89 | - | -
ADK2: adenylate kinase (Inorganic triphosphate) | AMP + triphosphate(5-) ⇌ ADP + Diphosphate | cytosol | 2.7.4.3 | g.3675.peg.231 | -
RNDR4: Ribonucleoside-Diphosphate Reductase (UDP) | Reduced thioredoxin + UDP → dUDP + H2O + Oxidized thioredoxin | cytosol | 1.17.4.1 | g.3675.peg.199 or g.3675.peg.464 | -
RNTR1: ribonucleoside-triphosphate reductase (ATP) | ATP + Reduced thioredoxin → dATP + H2O + Oxidized thioredoxin | cytosol | 1.17.4.2 | g.3675.peg.851 | -
RNTR2: ribonucleoside-triphosphate reductase (GTP) | GTP + Reduced thioredoxin → dGTP + H2O + Oxidized thioredoxin | cytosol | 1.17.4.2 | g.3675.peg.851 | -
TMDK1: Thymidine Kinase (ATP:Thymidine) | ATP + Thymidine → ADP + dTMP + H+ | cytosol | 2.7.1.145, 2.7.1.21 | g.3675.peg.1312 | -
DTMPK: DTMP Kinase | ATP + dTMP → ADP + dTDP | cytosol | 2.7.4.12, 2.7.4.13, 2.7.4.9 | g.3675.peg.1485 | -
ADK10: adenylate kinase (dTTP) | AMP + dTTP ⇌ ADP + dTDP | cytosol | - | 908338.3.peg.1285 | -
NDPK4: Nucleoside-Diphosphate Kinase (ATP:dTDP) | ATP + dTDP ⇌ ADP + dTTP | cytosol | 2.7.4.6 | - | -
NTPP7: Nucleoside triphosphate pyrophosphorylase (dttp) | dTTP + H2O → dTMP + H+ + Diphosphate | cytosol | 3.6.1.19, 3.6.1.9 | - | -
UMPK: UMP Kinase | ATP + UMP ⇌ ADP + UDP | cytosol | 2.7.4.14, 2.7.4.22, 2.7.4.4 | 908338.3.peg.768 | -
CYTDK3: ITPcytidine 5-phosphotransferase | Cytidine + ITP(3-) → CMP + H+ + IDP(3-) | cytosol | - | g.3675.peg.1410 | -
NDPK9: Nucleoside-Diphosphate Kinase (ATP:IDP) | ATP + IDP(3-) ⇌ ADP + ITP(3-) | cytosol | 2.7.4.6 | - | -

Genes: g.3675.peg.208, 908338.3.peg.1285, g.3675.peg.231, g.3675.peg.488, g.3675.peg.1572, g.3675.peg.1053, g.3675.peg.1132, g.3675.peg.842, g.3675.peg.1346, g.3675.peg.1410, g.3675.peg.1194, g.3675.peg.233, g.3675.peg.1485, g.3675.peg.1312, g.3675.peg.1187, g.3675.peg.1059, 908338.3.peg.1448, 908338.3.peg.386, g.3675.peg.35, g.3675.peg.786, g.3675.peg.199, g.3675.peg.464, g.3675.peg.851, 908338.3.peg.768, g.3675.peg.1415